One subsystem of AGORA2 Aeromonas media WS, a genome-scale metabolic model of Aeromonas media WS, version 2.01: 30 reactions and 19 genes.

1. 3-deoxy-D-manno-octulosonic-acid 8-phosphate synthease, reversible, EC 2.5.1.55
   D-Arabinose 5-phosphate + H2O + Phosphoenolpyruvate <=> 3-Deoxy-D-manno-octulosonate 8-phosphate + phosphate  (cytosol)
   Genes: g.239700.CDS.4086
   MetaNetX MNXR3176

2. 3-deoxy-manno-octulosonate-8-phosphatase, EC 3.1.3.45
   H2O + 3-Deoxy-D-manno-octulosonate 8-phosphate => 3-Deoxy-D-manno-2-octulosonate + phosphate  (cytosol)
   Genes: g.239700.CDS.2331
   MetaNetX MNXR3175

3. 3-deoxy-manno-octulosonate cytidylyltransferase, EC 2.7.7.38
   CTP + 3-Deoxy-D-manno-2-octulosonate => CMP-3-deoxy-D-manno-octulosonate + Diphosphate  (cytosol)
   Genes: g.239700.CDS.2641 or g.239700.CDS.23
   MetaNetX MNXR69298

4. 3-deoxy-D-manno-octulosonic acid transferase, EC 2.4.99.13
   CMP-3-deoxy-D-manno-octulosonate + KDO-lipid IV(A) <=> CMP + H+ + KDO(2)-lipid IV(A)  (cytosol)
   MetaNetX MNXR3620

5. Endotoxin Synthesis (lauroyl transferase), EC 2.3.1.-
   Dodecanoyl-ACP (n-C12:0ACP) + KDO(2)-lipid IV(A) => acyl carrier protein + KDO(2)-lipid IV(A) with laurate  (cytosol)
   Genes: g.239700.CDS.1875
   MetaNetX MNXR37169

6. Endotoxin Synthesis (myristoyl transferase), EC 2.3.1.-
   KDO(2)-lipid IV(A) with laurate + Myristoyl-ACP (n-C14:0ACP) => acyl carrier protein + KDO(2)-lipid (A)  (cytosol)
   Genes: g.239700.CDS.448 or g.239700.CDS.893
   MetaNetX MNXR26675

7. heptosyltransferase I (LPS core synthesis), EC 2.4.1.-
   ADP-L-glycero-D-manno-heptose + KDO(2)-lipid (A) => ADP + H+ + heptosyl-kdo2-lipidA  (cytosol)
   MetaNetX MNXR2941

8. heptosyltransferase II (LPS core synthesis), EC 2.4.1.-
   ADP-L-glycero-D-manno-heptose + heptosyl-kdo2-lipidA => ADP + H+ + heptosyl-heptosyl-kdo2-lipidA  (cytosol)
   Genes: g.239700.CDS.1302 or g.239700.CDS.2545 or g.239700.CDS.1553
   MetaNetX MNXR2942

9. LPS heptose kinase I (LPS core synthesis), EC 2.7.1.166
   ATP + heptosyl-heptosyl-kdo2-lipidA => ADP + H+ + phospho-heptosyl-heptosyl-kdo2-lipidA  (cytosol)
   MetaNetX MNXR69227

10. heptosyltransferase III (LPS core synthesis), EC 2.4.1.-
   ADP-L-glycero-D-manno-heptose + phospho-heptosyl-heptosyl-kdo2-lipidA => ADP + H+ + heptosyl-phospho-heptosyl-heptosyl-kdo2-lipidA  (cytosol)
   MetaNetX MNXR83108

11. LPS heptose kinase II (LPS core synthesis), EC 2.7.1.167
   ATP + heptosyl-phospho-heptosyl-heptosyl-kdo2-lipidA => ADP + H+ + phospho-heptosyl-phospho-heptosyl-heptosyl-kdo2-lipidA  (cytosol)
   MetaNetX MNXR69228

12. 3-deoxy-D-manno-octulosonic acid transferase III (LPS core biosynthesis), EC 2.4.99.12
   CMP-3-deoxy-D-manno-octulosonate + phospho-heptosyl-phospho-heptosyl-heptosyl-kdo2-lipidA => CMP + H+ + kdo-phospho-heptosyl-phospho-heptosyl-heptosyl-kdo2-lipidA  (cytosol)
   MetaNetX MNXR69478

13. rhamnosyltransferase I (LPS core biosynthesis), EC 2.4.1.-
   dTDP-L-rhamnose + kdo-phospho-heptosyl-phospho-heptosyl-heptosyl-kdo2-lipidA => dTDP + H+ + inner core oligosaccharide lipid A (E coli)  (cytosol)
   MetaNetX MNXR94267

14. glucosyltransferase I (LPS core synthesis), EC 2.4.1.-
   inner core oligosaccharide lipid A (E coli) + UDPglucose => glucosyl-inner core oligosaccharide lipid A + H+ + UDP  (cytosol)
   MetaNetX MNXR94192

15. galactosyltransferase I (LPS core synthesis), EC 2.4.1.-
   glucosyl-inner core oligosaccharide lipid A + UDPglucose => galactosyl-glucosyl-inner core oligosaccharide lipid A + H+ + UDP  (cytosol)
   MetaNetX MNXR69104

16. glucosyltransferase II (LPS core synthesis), EC 2.4.1.-
   galactosyl-glucosyl-inner core oligosaccharide lipid A + UDPglucose => glucosyl-galactosyl-glucosyl-inner core oligosaccharide lipid A + H+ + UDP  (cytosol)
   MetaNetX MNXR69158

17. glucosyltransferase III (LPS core synthesis), EC 2.4.1.-
   glucosyl-galactosyl-glucosyl-inner core oligosaccharide lipid A + UDPglucose => glucosyl-glucosyl-galactosyl-glucosyl-inner core oligosaccharide lipid A + H+ + UDP  (cytosol)
   MetaNetX MNXR69159

18. heptosyltransferase IV (LPS core synthesis), EC 2.4.1.56
   ADP-L-glycero-D-manno-heptose + glucosyl-glucosyl-galactosyl-glucosyl-inner core oligosaccharide lipid A => ADP + core oligosaccharide lipid A + H+  (cytosol)
   MetaNetX MNXR83109

19. 3-deoxy-D-manno-octulosonic acid transferase, EC 2.4.99.12
   CMP-3-deoxy-D-manno-octulosonate + 2,3,23-Tetrakis(beta-hydroxymyristoyl)-D-glucosaminyl-1,6-beta-D-glucosamine 1,4-bisphosphate => CMP + H+ + KDO-lipid IV(A)  (cytosol)
   MetaNetX MNXR3619

20. sedoheptulose 7-phosphate isomerase (reversible), EC 5.3.1.-
   Sedoheptulose 7-phosphate <=> D-Glycero-D-manno-heptose 7-phosphate  (cytosol)
   MetaNetX MNXR19002

21. D-glycero-D-manno-heptose 7-phosphate kinase, EC 2.7.1.167, 2.7.7.70
   ATP + D-Glycero-D-manno-heptose 7-phosphate => ADP + D-Glycero-D-manno-heptose 1,7-bisphosphate + H+  (cytosol)
   MetaNetX MNXR58824

22. D-glycero-D-manno-heptose 1,7-bisphosphate phosphatase, EC 3.1.3.82, 3.1.3.83
   D-Glycero-D-manno-heptose 1,7-bisphosphate + H2O => D-Glycero-D-manno-heptose 1-phosphate + phosphate  (cytosol)
   Genes: g.239700.CDS.3958
   MetaNetX MNXR2786

23. D-glycero-D-manno-hepose 1-phosphate adenyltransferase, EC 2.7.1.167, 2.7.7.70
   ATP + D-Glycero-D-manno-heptose 1-phosphate + H+ => ADP-D-glycero-D-manno-heptose + Diphosphate  (cytosol)
   MetaNetX MNXR74523

24. ADP-D-glycero-D-manno-heptose epimerase, EC 5.1.3.20
   ADP-D-glycero-D-manno-heptose => ADP-L-glycero-D-manno-heptose  (cytosol)
   Genes: g.239700.CDS.3323
   MetaNetX MNXR74422

25. dTDP-4-dehydrorhamnose reductase, reversible, EC 1.1.1.133
   dTDP-4-dehydro-6-deoxy-L-mannose(2-) + H+ + NADPH <=> dTDP-L-rhamnose + NADP+  (cytosol)
   Genes: (g.239700.CDS.3596 or g.239700.CDS.3081) or (g.239700.CDS.3081 or g.239700.CDS.3596)
   MetaNetX MNXR69950

26. UDP-3-O-acetylglucosamine deacetylase, EC 3.5.1.108
   H2O + UDP-3-O-(3-hydroxytetradecanoyl)-N-acetylglucosamine => Acetate + UDP-3-O-(3-hydroxytetradecanoyl)-D-glucosamine  (cytosol)
   Genes: g.239700.CDS.1939
   MetaNetX MNXR56025

27. UDP-3-O-(3-hydroxymyristoyl)glucosamine acyltransferase, EC 2.3.1.191
   (R)-3-Hydroxytetradecanoyl-[acyl-carrier protein] + UDP-3-O-(3-hydroxytetradecanoyl)-D-glucosamine => acyl carrier protein + H+ + UDP-2,3-bis(3-hydroxytetradecanoyl)glucosamine  (cytosol)
   Genes: g.239700.CDS.840
   MetaNetX MNXR38093

28. Lipid A disaccaride synthase, EC 2.4.1.182
   2,3-Bis(3-hydroxytetradecanoyl)-beta-D-glucosaminyl 1-phosphate + UDP-2,3-bis(3-hydroxytetradecanoyl)glucosamine => H+ + Lipid A Disaccharide + UDP  (cytosol)
   Genes: g.239700.CDS.163
   MetaNetX MNXR55674

29. Tetraacyldisaccharide 4kinase, EC 2.7.1.130
   ATP + Lipid A Disaccharide => ADP + H+ + 2,3,23-Tetrakis(beta-hydroxymyristoyl)-D-glucosaminyl-1,6-beta-D-glucosamine 1,4-bisphosphate  (cytosol)
   Genes: g.239700.CDS.2080
   MetaNetX MNXR5010

30. UDP-sugar hydrolase, EC 3.6.1.45
   H2O + UDP-2,3-bis(3-hydroxytetradecanoyl)glucosamine => 2 H+ + 2,3-Bis(3-hydroxytetradecanoyl)-beta-D-glucosaminyl 1-phosphate + UMP  (cytosol)
   Genes: g.239700.CDS.4156
   MetaNetX MNXR5314

Subsystem: Lipopolysaccharide biosynthesis